Propanoate metabolism in Bacteroides oleiciplenus YIT 12058
Subsystem of AGORA 1.03 Bacteroides oleiciplenus YIT 12058, a genome-scale metabolic model of Bacteroides oleiciplenus YIT 12058. It holds 10 reactions and 17 genes.

1. Acetoacetyl Coenzyme A:Acetate Coa-Transferase, EC 6.2.1.16
   acetoacetate + ATP + CoA → Acetoacetyl-CoA + AMP + Diphosphate  (cytosol)
   Genes: (g.27474.CDS.1235 or g.27474.CDS.5364 or g.27474.CDS.2319 or g.27474.CDS.161 or g.27474.CDS.566 or g.27474.CDS.1894 or g.27474.CDS.3141) and unknown gene

2. 2-Methylisocitrate Dehydratase, EC 4.2.1.99
   (Z)-but-2-ene-1,2,3-tricarboxylate + H2O ⇌ (2S,3R)-3-hydroxybutane-1,2,3-tricarboxylate  (cytosol)
   Genes: g.27474.CDS.2714 or g.27474.CDS.3874

3. Methylmalonyl-CoA mutase
   Succinyl-CoA ⇌ (R)-methylmalonyl-CoA(5-)  (cytosol)
   Genes: g.27474.CDS.3041 or g.27474.CDS.3223

4. methylmalonyl-CoA epimerase, EC 5.1.99.1
   (R)-methylmalonyl-CoA(5-) ⇌ (S)-methylmalonyl-CoA(5-)  (cytosol)
   Genes: g.27474.CDS.1807

5. S 2 Methyl 3 oxopropanoyl CoA pyruvate carboxyltransferase
   (S)-methylmalonyl-CoA(5-) + pyruvate ⇌ Oxaloacetate + Propanoyl-CoA  (cytosol)
   Genes: g.27474.CDS.379

6. Malonyl CoA pyruvate carboxytransferase
   Malonyl-CoA + pyruvate ⇌ Acetyl-CoA + Oxaloacetate  (cytosol)
   Genes: g.27474.CDS.379

7. Phosphate acetyltransferase, EC 2.3.1.222, 2.3.1.8
   phosphate + Propanoyl-CoA → CoA + Propanoyl phosphate  (cytosol)
   Genes: g.27474.CDS.2475

8. Propionate kinase, EC 2.7.2.15
   ADP + Propanoyl phosphate ⇌ ATP + propionate  (cytosol)
   Genes: g.27474.CDS.2478

9. 3-Oxopropanoate:NADP+ oxidoreductase (decarboxylating, CoA-acetylating)
   CoA + 3-oxopropanoate + NADP+ ⇌ H+ + Malonyl-CoA + NADPH  (cytosol)
   Genes: g.27474.CDS.2747

10. 2-Oxobutanoate formate lyase, EC 2.3.1, 2.3.1.54
   2-Oxobutanoate + CoA → Formate + Propanoyl-CoA  (cytosol)
   Genes: g.27474.CDS.1848

Genes: g.27474.CDS.1235, g.27474.CDS.5364, g.27474.CDS.2319, g.27474.CDS.161, g.27474.CDS.566, g.27474.CDS.1894, g.27474.CDS.3141, g.27474.CDS.379, g.27474.CDS.2714, g.27474.CDS.3874, g.27474.CDS.1807, g.27474.CDS.3041, g.27474.CDS.3223, g.27474.CDS.2747, g.27474.CDS.1848, g.27474.CDS.2478, g.27474.CDS.2475